495.31 (emmamglass/PATHGENN): Metabolism of xenobiotics by cytochrome P450
Organism: Neisseria elongata
20 reactions and 10 genes.
The model file names no subsystems; reactions are grouped by the subsystem or pathway that their identifiers have in BiGG, VMH, KEGG or MetaCyc, so a group may be only a fragment of its pathway.
The model names genes by KEGG entries, such as reh:H16_B1699. These are probably homologs, not this organism's own genes.

- Chloral hydrate + NADH + H+ <-> Trichloroethanol + H2O + NAD in the cytosol. Trichloroethanol:NAD+ oxidoreductase (EC 1.1.1.1), encoded by reh:H16_B1699 or nel:NELON_09690 or std:SPPN_10495.
- GSH + 2,3-Epoxyaflatoxin B1 <-> Aflatoxin B1exo-8,9-epoxide-GSH in the cytosol. glutathione-S-transferase (EC 2.5.1.18), encoded by halc:EY643_12955 or hsi:BOX17_13615 or cthe:Chro_0852 or nel:NELON_03850 or nsi:A6J88_07435 or mrm:A7982_02346 or nek:CGZ77_05445.
- 2,2-Dichlorooxirane + GSH <-> 2-(S-Glutathionyl)acetyl chloride + Cl- + H+ in the cytosol. 1,1-Dichloroethylene-Epoxide:Glutathione S-(Chloroepoxyethyl)Transferase [2-(S-Glutathionyl)Acetyl-Chloride-Forming] (EC 2.5.1.18), encoded by halc:EY643_12955 or hsi:BOX17_13615 or cthe:Chro_0852 or nel:NELON_03850 or nsi:A6J88_07435 or mrm:A7982_02346 or nek:CGZ77_05445.
- TCE + GSH <-> DCVG + H+ + Cl- in the cytosol. Trichloroethene:Glutathione S-(1,2-Dichlorovinyl)Transferase (EC 2.5.1.18), encoded by halc:EY643_12955 or hsi:BOX17_13615 or cthe:Chro_0852 or nel:NELON_03850 or nsi:A6J88_07435 or mrm:A7982_02346 or nek:CGZ77_05445.
- GSH + 2-(S-Glutathionyl)acetyl chloride <-> 2-(S-Glutathionyl)acetyl glutathione + H+ + Cl- in the cytosol. 2-(S-Glutathionyl)Acetyl-Chloride:Glutathione 2-(S-Glutathionyl)Acetyltransferase (EC 2.5.1.18), encoded by halc:EY643_12955 or hsi:BOX17_13615 or cthe:Chro_0852 or nel:NELON_03850 or nsi:A6J88_07435 or mrm:A7982_02346 or nek:CGZ77_05445.
- Chloroacetyl chloride + GSH <-> S-(2-Chloroacetyl)glutathione + H+ + Cl- in the cytosol. Chloroacetyl-Chloride:Glutathione S-Chloroacetyltransferase (EC 2.5.1.18), encoded by halc:EY643_12955 or hsi:BOX17_13615 or cthe:Chro_0852 or nel:NELON_03850 or nsi:A6J88_07435 or mrm:A7982_02346 or nek:CGZ77_05445.
- 1-Nitronaphthalene-5,6-oxide + GSH <-> 1-Nitro-5-hydroxy-6-glutathionyl-5,6-dihydronaphthalene in the cytosol. 1-Nitro-5-Hydroxy-6-Glutathionyl-5,6-Dihydronaphthalene Glutathione-Lyase (Epoxide-Forming) (EC 2.5.1.18), encoded by halc:EY643_12955 or hsi:BOX17_13615 or cthe:Chro_0852 or nel:NELON_03850 or nsi:A6J88_07435 or mrm:A7982_02346 or nek:CGZ77_05445.
- 1-Nitronaphthalene-7,8-oxide + GSH <-> 1-Nitro-7-hydroxy-8-glutathionyl-7,8-dihydronaphthalene in the cytosol. 1-Nitro-7-Hydroxy-8-Glutathionyl-7,8-Dihydronaphthalene Glutathione-Lyase (Epoxide-Forming) (EC 2.5.1.18), encoded by halc:EY643_12955 or hsi:BOX17_13615 or cthe:Chro_0852 or nel:NELON_03850 or nsi:A6J88_07435 or mrm:A7982_02346 or nek:CGZ77_05445.
- Bromobenzene-2,3-oxide + GSH <-> 2,3-Dihydro-2-S-glutathionyl-3-hydroxy bromobenzene in the cytosol. 2,3-Dihydro-2-S-Glutathionyl-3-Hydroxy Bromobenzene Glutathione-Lyase (Epoxide-Forming) (EC 2.5.1.18), encoded by halc:EY643_12955 or hsi:BOX17_13615 or cthe:Chro_0852 or nel:NELON_03850 or nsi:A6J88_07435 or mrm:A7982_02346 or nek:CGZ77_05445.
- Benzo[a]pyrene-cis-7,8-dihydrodiol + GSH <-> 7,8-Dihydro-7-hydroxy-8-S-glutathionyl-benzo[a]pyrene + H2O in the cytosol. 7,8-dihydro-7-hydroxy-8-S-glutathionyl-benzo[a]pyrene hydrolase (EC 2.5.1.18), encoded by halc:EY643_12955 or hsi:BOX17_13615 or cthe:Chro_0852 or nel:NELON_03850 or nsi:A6J88_07435 or mrm:A7982_02346 or nek:CGZ77_05445.
- (1S,2R)-Naphthalene epoxide + GSH <-> (1S)-Hydroxy-(2S)-glutathionyl-1,2-dihydronaphthalene in the cytosol. (1S)-Hydroxy-(2S)-Glutathionyl-1,2-Dihydronaphthalene Glutathione-Lyase (Epoxide-Forming) (EC 2.5.1.18), encoded by halc:EY643_12955 or hsi:BOX17_13615 or cthe:Chro_0852 or nel:NELON_03850 or nsi:A6J88_07435 or mrm:A7982_02346 or nek:CGZ77_05445.
- 2,2-Dichloroacetaldehyde + GSH <-> S-(2,2-Dichloro-1-hydroxy)ethyl glutathione in the cytosol. S-(2,2-Dichloro-1-Hydroxy)Ethyl-Glutathione 2,2-Dichloroacetaldehyde-Lyase (Glutathione-Forming) (EC 2.5.1.18), encoded by halc:EY643_12955 or hsi:BOX17_13615 or cthe:Chro_0852 or nel:NELON_03850 or nsi:A6J88_07435 or mrm:A7982_02346 or nek:CGZ77_05445.
- Benzo[a]pyrene-4,5-oxide + GSH <-> 4,5-Dihydro-4-hydroxy-5-S-glutathionyl-benzo[a]pyrene in the cytosol. 4,5-Dihydro-4-Hydroxy-5-S-Glutathionyl-Benzo[A]Pyrene Glutathione-Lyase (Epoxide-Forming) (EC 2.5.1.18), encoded by halc:EY643_12955 or hsi:BOX17_13615 or cthe:Chro_0852 or nel:NELON_03850 or nsi:A6J88_07435 or mrm:A7982_02346 or nek:CGZ77_05445.
- 2-Bromoacetaldehyde + GSH <-> HBr + S-(Formylmethyl)glutathione + H+ in the cytosol. 2-Bromoacetaldehyde:Glutathione S-(Formylmethyl)Transferase (EC 2.5.1.18), encoded by halc:EY643_12955 or hsi:BOX17_13615 or cthe:Chro_0852 or nel:NELON_03850 or nsi:A6J88_07435 or mrm:A7982_02346 or nek:CGZ77_05445.
- 1,2-Dibromoethane + GSH <-> Glutathione episulfonium ion + H+ + 2 HBr in the cytosol. 1,2-Dibromoethane:Glutathione Ethylenetransferase (EC 2.5.1.18), encoded by halc:EY643_12955 or hsi:BOX17_13615 or cthe:Chro_0852 or nel:NELON_03850 or nsi:A6J88_07435 or mrm:A7982_02346 or nek:CGZ77_05445.
- GSH + (1S,2R)-Naphthalene epoxide <-> (1R)-Glutathionyl-(2R)-hydroxy-1,2-dihydronaphthalene in the cytosol. (1R)-Glutathionyl-(2R)-Hydroxy-1,2-Dihydronaphthalene Glutathione-Lyase (Epoxide-Forming) (EC 2.5.1.18), encoded by halc:EY643_12955 or hsi:BOX17_13615 or cthe:Chro_0852 or nel:NELON_03850 or nsi:A6J88_07435 or mrm:A7982_02346 or nek:CGZ77_05445.
- Bromobenzene-3,4-oxide + GSH <-> 3,4-Dihydro-3-hydroxy-4-S-glutathionyl bromobenzene in the cytosol. 3,4-Dihydro-3-Hydroxy-4-S-Glutathionyl Bromobenzene Glutathione-Lyase (Epoxide-Forming) (EC 2.5.1.18), encoded by halc:EY643_12955 or hsi:BOX17_13615 or cthe:Chro_0852 or nel:NELON_03850 or nsi:A6J88_07435 or mrm:A7982_02346 or nek:CGZ77_05445.
- GSH + 1-Nitronaphthalene-5,6-oxide <-> 1-Nitro-5-glutathionyl-6-hydroxy-5,6-dihydronaphthalene in the cytosol. 1-Nitro-5-Glutathionyl-6-Hydroxy-5,6-Dihydronaphthalene Glutathione-Lyase (Epoxide-Forming) (EC 2.5.1.18), encoded by halc:EY643_12955 or hsi:BOX17_13615 or cthe:Chro_0852 or nel:NELON_03850 or nsi:A6J88_07435 or mrm:A7982_02346 or nek:CGZ77_05445.
- (1R,2S)-Naphthalene epoxide + GSH <-> (1R)-Hydroxy-(2R)-glutathionyl-1,2-dihydronaphthalene in the cytosol. (1R)-Hydroxy-(2R)-Glutathionyl-1,2-Dihydronaphthalene Glutathione-Lyase (Epoxide-Forming) (EC 2.5.1.18), encoded by halc:EY643_12955 or hsi:BOX17_13615 or cthe:Chro_0852 or nel:NELON_03850 or nsi:A6J88_07435 or mrm:A7982_02346 or nek:CGZ77_05445.
- GSH + 1-Nitronaphthalene-7,8-oxide <-> 1-Nitro-7-glutathionyl-8-hydroxy-7,8-dihydronaphthalene in the cytosol. 1-Nitro-7-Glutathionyl-8-Hydroxy-7,8-Dihydronaphthalene Glutathione-Lyase (Epoxide-Forming) (EC 2.5.1.18), encoded by halc:EY643_12955 or hsi:BOX17_13615 or cthe:Chro_0852 or nel:NELON_03850 or nsi:A6J88_07435 or mrm:A7982_02346 or nek:CGZ77_05445.